Pathway: Protein processing in endoplasmic reticulum - Cupriavidus sp. USMAA2-4
KEGG pathway cuu04141
Organism: Cupriavidus sp. USMAA2-4 (Prokaryotes > Bacteria > Betaproteobacteria > Cupriavidus)
Derived from the reference map by orthology, which does not show that the pathway is active here.
Class: Genetic Information Processing > Folding, sorting and degradation

Genes
BKK79_16980: molecular chaperone HtpG [K04079]
BKK79_24735: heat-shock protein Hsp20 [K13993]
BKK79_29130: heat-shock protein Hsp20 [K13993]
BKK79_29135: heat-shock protein [K13993]
